Pathway: RNA polymerase - Vibrio cholerae O1 IEC224
KEGG pathway vci03020
Organism: Vibrio cholerae O1 IEC224 (Prokaryotes > Bacteria > other Gammaproteobacteria > Vibrio)
The steps and any description are KEGG's general ones. This genome's genes are matched to them by orthology.
Class: Genetic Information Processing > Transcription

## Genes
  rpoB (O3Y_01510): DNA-directed RNA polymerase subunit beta [K03043; EC 2.7.7.6]
  O3Y_01515: DNA-directed RNA polymerase subunit beta' [K03046; EC 2.7.7.6]
  O3Y_12305: DNA-directed RNA polymerase subunit alpha [K03040; EC 2.7.7.6]
  rpoZ (O3Y_12960): DNA-directed RNA polymerase subunit omega [K03060; EC 2.7.7.6]
